2702.452 (emmamglass/bacterialvaginosis_interactions): Amino sugar and nucleotide sugar metabolism
Organism: Gardnerella vaginalis
12 reactions and 10 genes.
The model file names no subsystems; reactions are grouped by the subsystem or pathway that their identifiers have in BiGG, VMH, KEGG or MetaCyc, so a group may be only a fragment of its pathway.
Identifiers like vig:BKP57_05100 are KEGG genes, often of other species, which seem to stand in for this genome's matching genes.

- Chitobiose + H2O <-> 2 N-Acetyl-beta-D-glucosamine in the cytosol. chitobiose N-acetylglucosaminohydrolase (EC 3.2.1.52), encoded by vig:BKP57_05100 or gdj:Gdia_1396.
- Undecaprenylphosphate + UDP-L-Ara4FN + H+ <-> Undecaprenyl phosphate alpha-L-Ara4FN + UDP in the cytosol. Udp-4-Deoxy-4-Formamido-L-Arabinose:Undecaprenyl-Phosphate 4-Deoxy-4-Formamido-L-Arabinosyltransferase (EC 2.4.2.-, 2.7.8.30), encoded by pmai:CF386_11325.
- N-Acetyl-D-glucosamine 6-phosphate + H2O <-> Acetate + D-Glucosamine phosphate in the cytosol. N-Acetyl-D-glucosamine-6-phosphate amidohydrolase (EC 3.5.1.25), encoded by gvh:HMPREF9231_0061.
- D-Glucosamine phosphate <-> D-Glucosamine1-phosphate in the cytosol. Phosphoglucosamine Mutase (EC 5.4.2.10), encoded by gvg:HMPREF0421_20430.
- D-Glucosamine1-phosphate + Acetyl-CoA -> CoA + H+ + N-Acetyl-D-glucosamine1-phosphate in the cytosol. Glucosamine-1-Phosphate N-Acetyltransferase (EC 2.3.1.157), encoded by gvh:HMPREF9231_0599.
- N-Acetyl-D-glucosamine1-phosphate + UTP <-> PPi + UDP-N-acetylglucosamine in the cytosol. Udp-N-Acetylglucosamine Diphosphorylase (EC 2.7.7.23), encoded by gvh:HMPREF9231_0599.
- UDP-N-acetylglucosamine + Phosphoenolpyruvate -> UDP-N-acetylglucosamine enolpyruvate + Phosphate in the cytosol. Phosphoenolpyruvate:Udp-N-Acetyl-D-Glucosamine 1-Carboxyvinyl-Transferase (EC 2.5.1.7), encoded by gvh:HMPREF9231_1225.
- NADP + UDP-MurNAc <-> NADPH + H+ + UDP-N-acetylglucosamine enolpyruvate in the cytosol. UDP-N-acetylmuramate:NADP+ oxidoreductase (EC 1.1.1.158, 1.3.1.98), encoded by gvh:HMPREF9231_0227.
- UDP-MurNAc + NAD <-> NADH + H+ + UDP-N-acetylglucosamine enolpyruvate in the cytosol. UDP-N-acetylmuramate:NADP+ oxidoreductase (EC 1.1.1.158, 1.3.1.98), encoded by gvh:HMPREF9231_0227.
- UDP-N-acetylglucosamine <-> UDP-N-acetyl-D-mannosamine in the cytosol. UDP-N-acetyl-D-glucosamine 2-epimerase (EC 5.1.3.14), no gene assigned.
- H2O + D-Glucosamine phosphate <-> NH3 + 6-O-phosphonato-beta-D-fructofuranose in the cytosol. D-Glucosamine-6-Phosphate Aminohydrolase (Ketol Isomerizing) (EC 3.5.99.6), encoded by gvh:HMPREF9231_0060.
- N-Acetyl-D-glucosamine 6-phosphate <-> N-Acetylmannosamine 6-phosphate in the cytosol. N-Acetyl-D-glucosamine 6-phosphate 2-epimerase (EC 5.1.3.9), encoded by gvg:HMPREF0421_20175.